# De Novo Triacylglycerol Biosynthesis TG(i-22:0/a-25:0/8:0) (PW150786)

Organism: Mus musculus
Category: Metabolic
Propagated by homology from PW042988

## Summary
A triglyceride (TG, triacylglycerol, TAG, or triacylglyceride) is an ester derived from glycerol and three fatty acids. Triglycerides are the main constituents of body fat in humans and other animals, as well as vegetable fat. They are also present in the blood to enable the bidirectional transference of adipose fat and blood glucose from the liver, and are a major component of human skin oils. (Wikipedia) De novo biosynthesis of triglycerides is also known as the phosphatidic acid pathway, and it is mainly associated with the liver and adipose tissue. All membrane-localized enzymes are coloured dark green in the image. First, dihydroxyacetone phosphate (or glycerone phosphate) from glycolysis is used by the cytosolic enzyme glycerol-3-phosphate dehydrogenase [NAD(+)] to synthesize sn-glycerol 3-phosphate. Second, the mitochondrial outer membrane enzyme glycerol-3-phosphate acyltransferase esterifies an acyl-group to the sn-1 position of sn-glycerol 3-phosphate to form 1-acyl-sn-glycerol 3-phosphate (lysophosphatidic acid or LPA). The next three steps are localized to the endoplasmic reticulum membrane. The enzyme 1-acyl-sn-glycerol-3-phosphate acyltransferase converts LPA into phosphatidic acid (1,2-diacyl-sn-glycerol 3-phosphate) by esterifying an acyl-group to the sn-2 position of the glycerol backbone. Next, magnesium-dependent phosphatidate phosphatase catalyzes the conversion of phosphatidic acid into diacylglycerol. Last, the enzyme diacylglycerol O-acyltransferase synthesizes triacylglycerol from diacylglycerol and a fatty acyl-CoA.

## Reactions among these elements
1. Dihydroxyacetone phosphate + NADH => Glycerol 3-phosphate + NAD; enzyme: Glycerol-3-phosphate dehydrogenase [NAD(+)], cytoplasmic (Gpd1)
2. Isodocosanoyl-CoA + Glycerol 3-phosphate => Coenzyme A + LysoPA(i-22:0/0:0); enzyme: Glycerol-3-phosphate acyltransferase (Gpam)
3. LysoPA(i-22:0/0:0) + Anteisopentacosanoyl-CoA => Coenzyme A + PA(i-22:0/a-25:0); enzyme: 1-Acyl-sn-glycerol-3-phosphate acyltransferase
4. PA(i-22:0/a-25:0) + Water => DG(i-22:0/a-25:0/0:0) + Phosphate; enzyme: Phosphatidate phosphatase
5. DG(i-22:0/a-25:0/0:0) + Octanoyl-CoA => TG(i-22:0/a-25:0/8:0) + Coenzyme A; enzyme: Diacylglycerol O-acyltransferase

## Proteins
Glycerol-3-phosphate dehydrogenase [NAD(+)], cytoplasmic (Gpd1, P13707)

## Metabolites
Anteisopentacosanoyl-CoA; Coenzyme A; DG(i-22:0/a-25:0/0:0); Dihydroxyacetone phosphate; Glycerol 3-phosphate; Hydrogen Ion; Isodocosanoyl-CoA; LysoPA(i-22:0/0:0); NAD; NADH; Octanoyl-CoA; PA(i-22:0/a-25:0); Phosphate; TG(i-22:0/a-25:0/8:0); Water